One subsystem of ecoli_WT_Glc (lasillje/MSC-Thermo), a genome-scale metabolic model of an organism or community that the file does not name: 40 reactions.
The model file names no subsystems; reactions are grouped by the subsystem or pathway that their identifiers have in BiGG, VMH, KEGG or MetaCyc, so a group may be only a fragment of its pathway.

reaction | equation | compartment | EC | gene rule | PMID
Acetylornithine deacetylase | N2-Acetyl-L-ornithine + H2O -> Acetate + Ornithine | cytosol | 3.5.1.14, 3.5.1.16 | - | -
N-acetylornithine deacetylase | N-Acetyl-L-glutamate 5-semialdehyde + H2O <-> Acetate + L-Glutamate 5-semialdehyde + 0.11943 H+ | cytosol | - | - | -
L-glutamate 5-semialdehyde dehydratase (spontaneous) | L-Glutamate 5-semialdehyde <-> 1-Pyrroline-5-carboxylate + H2O + 0.88057 H+ | cytosol | - | - | -
1-pyrroline-5-carboxylate dehydrogenase | 1-Pyrroline-5-carboxylate + 2 H2O + NAD+ <-> glu-L + NADH + H+ | cytosol | 1.2.1.88, 1.5.1.12 | - | -
4-aminobutyrate transaminase | 4-Aminobutanoate + 2-Oxoglutarate <-> glu-L + Succinic semialdehyde | cytosol | 2.6.1.19 | - | -
N-acetylglutamate synthase | Acetyl-CoA + glu-L -> N-Acetyl-L-glutamate + CoA + H+ | cytosol | 2.3.1.1 | - | -
Acetylglutamate kinase | N-Acetyl-L-glutamate + ATP C10H12N5O13P3 -> N-Acetyl-L-glutamyl 5-phosphate + ADP C10H12N5O10P2 | cytosol | 2.7.2.8 | - | -
N-acetyl-g-glutamyl-phosphate reductase | N-Acetyl-L-glutamyl 5-phosphate + NADPH + H+ -> N-Acetyl-L-glutamate 5-semialdehyde + NADP+ + Phosphate | cytosol | 1.2.1.38 | - | -
Acetylornithine transaminase | N2-Acetyl-L-ornithine + 2-Oxoglutarate <-> N-Acetyl-L-glutamate 5-semialdehyde + glu-L | cytosol | 2.6.1.11 | - | -
Carbamoyl-phosphate synthase (glutamine-hydrolysing) | 2 ATP C10H12N5O13P3 + gln-L + H2O + co2tot <-> 2 ADP C10H12N5O10P2 + Carbamoyl phosphate + glu-L + Phosphate + 3 H+ | cytosol | 6.3.5.5 | - | -
CBMK | ATP C10H12N5O13P3 + co2tot + Ammonia <-> ADP C10H12N5O10P2 + Carbamoyl phosphate + H2O + 1.89206 H+ | cytosol | - | - | -
Ornithine carbamoyltransferase | Carbamoyl phosphate + Ornithine <-> citr-L + Phosphate | cytosol | 2.1.3.3 | - | -
Argininosuccinate synthase | asp-L + ATP C10H12N5O13P3 + citr-L <-> AMP C10H12N5O7P + N(omega)-(L-Arginino)succinate + Diphosphate + 2.09133 H+ | cytosol | 6.3.4.5 | - | -
Argininosuccinate lyase | N(omega)-(L-Arginino)succinate + 0.20187 H+ <-> arg-L + Fumarate | cytosol | 4.3.2.1 | - | -
Arginine succinyltransferase | arg-L + Succinyl-CoA <-> CoA + N2-Succinyl-L-arginine + H+ | cytosol | 2.3.1.109 | - | -
Succinylarginine dihydrolase | 3 H2O + N2-Succinyl-L-arginine + 0.784114 H+ <-> co2tot + 2 Ammonia + N2-Succinyl-L-ornithine | cytosol | 3.5.3.23 | - | -
Ornithine Decarboxylase | Ornithine + H2O <-> co2tot + Putrescine | cytosol | 4.1.1.17 | - | -
Putrescine Transaminase | 2-Oxoglutarate + Putrescine <-> 4-Aminobutanal + glu-L | cytosol | 2.6.1.29, 2.6.1.82 | - | -
Aminobutyraldehyde dehydrogenase | 4-Aminobutanal + H2O + NAD+ <-> 4-Aminobutanoate + NADH + 2 H+ | cytosol | 1.2.1.-, 1.2.1.19, 1.2.1.3 | - | -
Glutamate 5-kinase | ATP C10H12N5O13P3 + glu-L <-> ADP C10H12N5O10P2 + L-Glutamate 5-phosphate + 0.17533 H+ | cytosol | 2.7.2.11 | - | -
Glutamate-5-semialdehyde dehydrogenase | L-Glutamate 5-phosphate + NADPH + 1.0559 H+ <-> L-Glutamate 5-semialdehyde + NADP+ + Phosphate | cytosol | 1.2.1.41 | - | -
Ornithine transaminase | 2-Oxoglutarate + Ornithine <-> L-Glutamate 5-semialdehyde + glu-L + 0.11943 H+ | cytosol | 2.6.1.13 | - | -
Succinylglutamate desuccinylase | H2O + N2-Succinyl-L-glutamate <-> glu-L + Succinate | cytosol | 3.5.1.96 | - | -
Succinylornithine transaminase | 2-Oxoglutarate + N2-Succinyl-L-ornithine <-> glu-L + N2-Succinyl-L-glutamate 5-semialdehyde | cytosol | 2.6.1.81 | - | -
2-keto-4-methylthiobutyrate transamination | 2-keto-4-methylthiobutyrate + glu-L -> 2-Oxoglutarate + met-L | cytosol | 2.6.1.5, 2.6.1.57 | - | -
Succinylglutamic semialdehyde dehydrogenase | H2O + NAD+ + N2-Succinyl-L-glutamate 5-semialdehyde <-> NADH + N2-Succinyl-L-glutamate + 2 H+ | cytosol | 1.2.1.71 | - | -
Succinate-semialdehyde dehydrogenase (NAD) | H2O + NAD+ + Succinic semialdehyde <-> NADH + Succinate + 2 H+ | cytosol | 1.2.1.16, 1.2.1.24 | - | -
Succinate-semialdehyde dehydrogenase (NADP) | H2O + NADP+ + Succinic semialdehyde <-> NADPH + Succinate + 2 H+ | cytosol | 1.2.1.16, 1.2.1.79 | - | -
Spermidine synthase | S-Adenosylmethioninamine + Putrescine -> 5-Methylthioadenosine + Spermidine + 1.13293 H+ | cytosol | 2.5.1.16 | - | -
Methylthioadenosine nucleosidase | 5-Methylthioadenosine + H2O -> 5-Methylthio-D-ribose + Adenine | cytosol | 3.2.2.16, 3.2.2.9 | - | -
5-methylthioribose kinase | 5-Methylthio-D-ribose + ATP C10H12N5O13P3 -> 5-Methylthio-5-deoxy-D-ribose 1-phosphate + ADP C10H12N5O10P2 + H+ | cytosol | 2.7.1.100 | - | -
5-methylthioribose-1-phosphate isomerase | 5-Methylthio-5-deoxy-D-ribose 1-phosphate -> 5-Methylthio-5-deoxy-D-ribulose 1-phosphate | cytosol | 5.3.1.23 | - | -
5-Methylthio-5-deoxy-D-ribulose 1-phosphate dehydratase | 5-Methylthio-5-deoxy-D-ribulose 1-phosphate -> 2,3-diketo-5-methylthio-1-phosphopentane + H2O | cytosol | 4.2.1.109 | - | -
2,3-diketo-5-methylthio-1-phosphopentane degradation reaction | 2,3-diketo-5-methylthio-1-phosphopentane + H2O + O2 -> 2-keto-4-methylthiobutyrate + Formate + Phosphate + 2 H+ | cytosol | - | - | -
2 3 diketo 5 methylthio 1 phosphopentane degradation reaction | 2,3-diketo-5-methylthio-1-phosphopentane + 3 H2O -> 2-keto-4-methylthiobutyrate + Formate + Phosphate + 6 H+ | cytosol | - | - | -
Glutathionylspermidine synthetase | ATP C10H12N5O13P3 + Reduced glutathione + Spermidine -> ADP C10H12N5O10P2 + Glutathionylspermidine + Phosphate + 0.751867 H+ | cytosol | 6.3.1.8, 6.3.1.9 | - | -
Glutathionylspermidine amidase | Glutathionylspermidine + H2O -> Reduced glutathione + Spermidine + 0.248133 H+ | cytosol | 3.5.1.-, 3.5.1.78 | - | -
Pyrroline-5-carboxylate reductase | 1-Pyrroline-5-carboxylate + NADPH + 2 H+ <-> NADP+ + pro-L | cytosol | 1.5.1.2 | - | -
Proline dehydrogenase | FAD + pro-L <-> 1-Pyrroline-5-carboxylate + FADH2 | cytosol | 1.5.-.-, 1.5.99.8 | - | -
ADMDCr | S-Adenosyl-L-methionine + H2O -> S-Adenosylmethioninamine + co2tot | cytosol | - | - | -

Subsystem: Arginine and proline metabolism